4 hydroxyphenylacetate catabolism in an organism or community that the file does not name
Subsystem of lane121s003977_shovill (franciscozorrilla/soil_auxo), a genome-scale metabolic model of an organism or community that the file does not name. It holds 5 reactions and 1 gene.
The model file names no subsystems; reactions are grouped by the subsystem or pathway that their identifiers have in BiGG, VMH, KEGG or MetaCyc, so a group may be only a fragment of its pathway.

- 4-Hydroxyphenylacetate + FADH2 + O2 => 3-4-Dihydroxyphenylacetate + FAD + H2O in the cytosol. 4 hydroxyphenylacetate 3 monooxygenase FADH2 (EC 1.14.14.9), no gene assigned.
- 3-4-Dihydroxyphenylacetate + O2 => 2-Hydroxy-5-carboxymethylmuconate-Semialdehyde + H+ in the cytosol. 3 4 dihydroxyphenylacetate 2 3 dioxygenase (EC 1.13.11.15), no gene assigned.
- 2-Hydroxy-5-carboxymethylmuconate-Semialdehyde + H2O + NAD+ => 5-Carboxymethyl-2-hydroxymuconate + 2 H+ + NADH in the cytosol. 4 carboxy 2 hydroxymuconate 6 semialdehyde dehydrogenase (EC 1.1.1.312, 1.2.1.60), no gene assigned.
- 5-Carboxymethyl-2-hydroxymuconate => 5-Carboxy-2-oxohept-3-enedioate in the cytosol. 5 carboxymethyl 2 hydroxymuconate delta isomerase (EC 5.3.3.10), no gene assigned.
- 5-Carboxy-2-oxohept-3-enedioate + H+ => 2-Hydroxyhepta-2-4-dienedioate + CO2 in the cytosol. 5 carboxy 2 oxohept 3 enedioate decarboxylation, encoded by contig00057_4.